AGORA2 Ruminiclostridium thermocellum DSM 2360: Cell wall biosynthesis
Organism: Ruminiclostridium thermocellum DSM 2360
52 reactions and 18 genes.

- N-Acetyl-beta-D-mannosaminyl-1,4-N-acetyl-D- glucosaminyldiphosphoundecaprenol + 45 CDPglycerol <=> 45 CMP + 45 proton + Prenol-45n teichoic acid in the cytosol. CDP-glycerol polyglycerophosphate glycerophosphotransferase, no gene assigned. MetaNetX MNXR28650.
- 45 D-alanine + 45 ATP + Prenol-45n teichoic acid => 45 AMP + 45 Water + 45 Diphosphate + Prenol-45n teichoic acid-alanine substituted in the cytosol. D-alanine-polyphosphoribitol ligase, no gene assigned. MetaNetX MNXR28649.
- Peptidoglycan polymer (n-1 subunits) + Prenol-45n teichoic acid-alanine substituted <=> glycerol teichoic acid (n=45), linked, D-ala substituted + Undecaprenyl phosphate in the cytosol. Teichoic acid D-alanine substituted export, no gene assigned. MetaNetX MNXR28654.
- UDP-N-acetyl-alpha-D-glucosamine(2-) + Undecaprenyl phosphate => UMP + Undecaprenyl diphospho N-acetyl-glucosamine in the cytosol. UDP-N-acetylglucosamine:undecaprenylphosphate N-acetylglucosamine -1-phosphate transferase (EC 2.7.8.33), encoded by LQRI_RS00960. MetaNetX MNXR81467.
- Water + 30 UDP-N-acetyl-D-galactosamine(2-) + 30 UDPglucose <=> minor teichoic acid (acetylgalactosamine glucose phosphate, n=30) + 30 UDP + 30 UMP in the cytosol. Minor teichoic acid synthesis (n=30), no gene assigned. MetaNetX MNXR84311.
- 45 UDP-N-acetyl-D-galactosamine(2-) + 45 UDP-D-glucuronate <=> 45 proton + teichuronic acid (GlcA + GalNac, 45 repeating unit) + 45 UDP + 45 UMP in the cytosol. teichuronic acid n=45 unlinked GalNAc-GlcA repeated, encoded by unknown gene and LQRI_RS10290 and unknown genes. MetaNetX MNXR67395.
- UDP-N-acetylmuramoyl-L-alanyl-gamma-D-glutamyl-L-lysyl-D-alanyl-D-alanine + Undecaprenyl phosphate => Undecaprenyl-diphospho-N-acetylmuramoyl-L-alanyl-gamma-D-glutamyl-L-lysyl-D-alanyl-D-alanine + UMP in the cytosol. phospho-N-acetylmuramoyl-pentapeptide-transferase (gamma-glutamate) (EC 2.7.8.13), encoded by LQRI_RS06320. MetaNetX MNXR55822.
- Undecaprenyl-diphospho-N-acetylmuramoyl-L-alanyl-gamma-D-glutamyl-L-lysyl-D-alanyl-D-alanine + UDP-N-acetyl-alpha-D-glucosamine(2-) => proton + Undecaprenyl-diphospho-N-acetylmuramoyl-(N-acetylglucosamine)-L-alanyl-gamma-D-glutamyl-L-lysyl-D-alanyl-D-alanine + UDP in the cytosol. UDP-N-acetylglucosamine-N-acetylmuramyl-(pentapeptide)pyrophosphoryl-undecaprenol N-acetylglucosamine transferase (EC 2.4.1.227), encoded by LQRI_RS06330. MetaNetX MNXR55984.
- ATP + Ammonium + Undecaprenyl-diphospho-N-acetylmuramoyl-(N-acetylglucosamine)-L-alanyl-gamma-D-glutamyl-L-lysyl-D-alanyl-D-alanine => ADP + proton + hydrogenphosphate + Undecaprenyl-diphospho-N-acetylmuramoyl-(N-acetylglucosamine)-L-alanyl-D-isoglutaminyl-L-lysyl-D-alanyl-D-alanine in the cytosol. glutamine synthetase (uaaGgla) (EC 6.3.1.2), encoded by LQRI_RS10330. MetaNetX MNXR83020.
- Undecaprenyl phosphate + UDP-N-acetylmuramoyl-L-alanyl-D-glutamyl-meso-2,6-diaminopimeloyl-D-alanyl-D-alanine => Undecaprenyl-diphospho-N-acetylmuramoyl-L-alanyl-D-glutamyl-meso-2,6-diaminopimeloyl-D-alanyl-D-alanine + UMP in the cytosol. phospho-N-acetylmuramoyl-pentapeptide-transferase (meso-2,6-diaminopimelate) (EC 2.7.8.13), encoded by LQRI_RS06320. MetaNetX MNXR4101.
- UDP-N-acetyl-alpha-D-glucosamine(2-) + Undecaprenyl-diphospho-N-acetylmuramoyl-L-alanyl-D-glutamyl-meso-2,6-diaminopimeloyl-D-alanyl-D-alanine => proton + Undecaprenyl-diphospho-N-acetylmuramoyl-(N-acetylglucosamine)-L-ala-D-glu-meso-2,6-diaminopimeloyl-D-ala-D-ala + UDP in the cytosol. UDP-N-acetylglucosamine-N-acetylmuramyl-(pentapeptide)pyrophosphoryl-undecaprenol N-acetylglucosamine transferase (EC 2.4.1.227), encoded by LQRI_RS06330. MetaNetX MNXR55985.
- ATP + Ammonium + Undecaprenyl-diphospho-N-acetylmuramoyl-(N-acetylglucosamine)-L-ala-D-glu-meso-2,6-diaminopimeloyl-D-ala-D-ala => ADP + proton + hydrogenphosphate + Undecaprenyl-diphospho-N-acetylmuramoyl-(N-acetylglucosamine)-L-alanyl-D-glutaminyl-meso-2,6-diaminopimeloyl-D-alanyl-D-alanine in the cytosol. glutamine synthetase (uaagmda) (EC 6.3.1.2), encoded by LQRI_RS10330. MetaNetX MNXR83021.
- Peptidoglycan polymer (n-1 subunits) + proton + Undecaprenyl-diphospho-N-acetylmuramoyl-(N-acetylglucosamine)-L-ala-D-glu-meso-2,6-diaminopimeloyl-D-ala-D-ala => Peptidoglycan polymer (n subunits) + Carbon dioxide + Undecaprenyl diphosphate in the cytosol. Peptidoglycan subunit synthesis, encoded by LQRI_RS12370. MetaNetX MNXR67415.
- Water + Undecaprenyl diphosphate => proton + hydrogenphosphate + Undecaprenyl phosphate in the cytosol. undecaprenyl-diphosphatase (EC 3.6.1.27), encoded by LQRI_RS15250. MetaNetX MNXR55989.
- Peptidoglycan polymer (n-1 subunits) + Prenol-45n teichoic acid-glucose substituted <=> glycerol teichoic acid (n=45), linked, glucose substituted + Undecaprenyl phosphate in the cytosol. Teichoic acid glucose substituted export, no gene assigned. MetaNetX MNXR28653.
- Peptidoglycan polymer (n-1 subunits) + Prenol-45n teichoic acid <=> glycerol teichoic acid (n=45), linked, unsubstituted + Undecaprenyl phosphate in the cytosol. Teichoic acid unsubstituted export, no gene assigned. MetaNetX MNXR28652.
- Prenol-45n teichoic acid + 45 UDPglucose <=> 45 proton + Prenol-45n teichoic acid-glucose substituted + 45 UDP in the cytosol. Polyglycerol-phosphate alpha-glucosyltransferase, no gene assigned. MetaNetX MNXR80491.
- Acetyl-CoA + D-Glucosamine 1-phosphate => N-Acetyl-D-glucosamine 1-phosphate + Coenzyme A + proton in the cytosol. glucosamine-1-phosphate N-acetyltransferase (EC 2.3.1.157), encoded by LQRI_RS01105 and LQRI_RS01105. MetaNetX MNXR2417.
- ATP + Ammonium + Undecaprenyl-diphospho-N-acetylmuramoyl-(N-acetylglucosamine)-L-alanyl-D-glutamyl-L-lysyl-D-alanyl-D-alanine => ADP + proton + hydrogenphosphate + Undecaprenyl-diphospho-N-acetylmuramoyl-(N-acetylglucosamine)-L-alanyl-D-glutaminyl-L-lysyl-D-alanyl-D-alanine in the cytosol. glutamine synthetase (uaaAgld) (EC 6.3.1.2), encoded by LQRI_RS10330. MetaNetX MNXR83019.
- Glycerol 3-phosphate + fa6coa,Iso-C16:0 CoA Isohexadecanoyl-CoA <=> 1-hexadecanoyl-sn-glycerol 3-phosphate + Coenzyme A in the cytosol. Hexadecanoyl(palmitoyl)-glycerol-3-phosphate O-acyltransferase, encoded by LQRI_RS06075 and LQRI_RS06520. MetaNetX MNXR80496.
- 1,2-Diisoheptadecanoyl-sn-glycerol + UDPglucose <=> proton + Monoglucosyl-1,2 diisoheptadecanoylglycerol + UDP in the cytosol. isoheptadecanoyl-UDP-glucosyltransferase (monoglucosyl), no gene assigned. MetaNetX MNXR80528.
- Monoglucosyl-1,2 diisoheptadecanoylglycerol + UDPglucose <=> Diglucosyl-1,2 diisoheptadecanoylglycerol + proton + UDP in the cytosol. isoheptadecanoyl-UDP-glucosyltransferase (diglucosyl), no gene assigned. MetaNetX MNXR80519.
- 24 CDPglycerol + Diglucosyl-1,2 diisoheptadecanoylglycerol <=> 24 CMP + 24 proton + Isoheptadecanoyllipoteichoic acid (n=24), linked, unsubstituted in the cytosol. isoheptadecanoyl-lipoteichoic acid synthesis (n=24), linked, unsubstituted (EC 2.7.8.12), no gene assigned. MetaNetX MNXR28749.
- Isoheptadecanoyllipoteichoic acid (n=24), linked, unsubstituted + 24 UDPglucose <=> 24 proton + Isoheptadecanoyllipoteichoic acid (n=24), linked, glucose substituted + 24 UDP in the cytosol. Isoheptadecanoyl-lipoteichoic acid synthesis n=24 linked glucose substituted, no gene assigned. MetaNetX MNXR80537.
- 24 D-alanine + 24 ATP + Isoheptadecanoyllipoteichoic acid (n=24), linked, unsubstituted => 24 AMP + 24 Water + Isoheptadecanoyllipoteichoic acid (n=24), linked, D-alanine substituted + 24 Diphosphate in the cytosol. Isoheptadecanoyl-lipoteichoic acid synthesis n=24 unlinked D-alanine substituted, no gene assigned. MetaNetX MNXR28776.
- Isoheptadecanoyllipoteichoic acid (n=24), linked, unsubstituted + 24 UDP-N-acetyl-alpha-D-glucosamine(2-) <=> 24 proton + Isoheptadecanoyllipoteichoic acid (n=24), linked, N-acetyl-D-glucosamine + 24 UDP in the cytosol. isoheptadecanoyl-lipoteichoic acid synthesis (n=24), linked, N-acetylglucosamine substituted (EC 2.7.8.-), encoded by LQRI_RS00960. MetaNetX MNXR67457.
- D-Glucosamine 1-phosphate <=> D-Glucosamine 6-phosphate in the cytosol. phosphoglucosamine mutase (EC 5.4.2.10), encoded by LQRI_RS05595. MetaNetX MNXR4183.
- Glycerol 3-phosphate + Stearoyl-CoA (n-C18:0CoA) => 1-octadecanoyl-sn-glycerol 3-phosphate + Coenzyme A in the cytosol. Stearoyl-glycerol-3-phosphate O-acyltransferase, encoded by LQRI_RS06520 and LQRI_RS06075. MetaNetX MNXR92341.
- 1,2-Diacyl-sn-glycerol (dioctadecanoyl, n-C18:0) + UDPglucose => proton + Monoglucosyl-1,2 distearoylglycerol + UDP in the cytosol. Stearoyl-UDP-glucosyltransferase monoglucosyl, no gene assigned. MetaNetX MNXR94335.
- Monoglucosyl-1,2 distearoylglycerol + UDPglucose => Diglucosyl-1,2 distearoylglycerol + proton + UDP in the cytosol. Stearoyl-UDP-glucosyltransferase diglucosyl, no gene assigned. MetaNetX MNXR80518.
- 24 CDPglycerol + Diglucosyl-1,2 distearoylglycerol <=> 24 CMP + 24 proton + Stearoyllipoteichoic acid (n=24), linked, unsubstituted in the cytosol. stearoyl-lipoteichoic acid synthesis (n=24), linked, unsubstituted (EC 2.7.8.12), no gene assigned. MetaNetX MNXR28748.
- Stearoyllipoteichoic acid (n=24), linked, unsubstituted + 24 UDPglucose <=> 24 proton + Stearoyllipoteichoic acid (n=24), linked, glucose substituted + 24 UDP in the cytosol. Stearoyl-lipoteichoic acsd synthesis n=24 linked glucose substituted, no gene assigned. MetaNetX MNXR80536.
- 24 D-alanine + 24 ATP + Stearoyllipoteichoic acid (n=24), linked, unsubstituted => 24 AMP + 24 Water + 24 Diphosphate + Stearoyllipoteichoic acid (n=24), linked, D-alanine substituted in the cytosol. Stearoyl-lipoteichoic acid synthesis n=24 unlinked D-alanine substituted, no gene assigned. MetaNetX MNXR28775.
- Stearoyllipoteichoic acid (n=24), linked, unsubstituted + 24 UDP-N-acetyl-alpha-D-glucosamine(2-) <=> 24 proton + Stearoyllipoteichoic acid (n=24), linked, N-acetyl-D-glucosamine + 24 UDP in the cytosol. stearoyl-lipoteichoic acid synthesis (n=24), linked, N-acetylglucosamine substituted (EC 2.7.8.-), encoded by LQRI_RS00960. MetaNetX MNXR67456.
- Glycerol 3-phosphate + Tetradecanoyl-CoA (n-C14:0CoA) <=> 1-tetradecanoyl-sn-glycerol 3-phosphate + Coenzyme A in the cytosol. Tetradecanoyl-CoA(myristoyl)-glycerol-3-phosphate O-acyltransferase, encoded by LQRI_RS06520 and LQRI_RS06075. MetaNetX MNXR28660.
- dTDP-4-dehydro-6-deoxy-alpha-D-glucose(2-) => dTDP-4-dehydro-6-deoxy-L-mannose(2-) in the cytosol. DTDP-4-Dehydrorhamnose 3, 5-Epimerase (EC 5.1.3.13), encoded by LQRI_RS04565 or LQRI_RS00755. MetaNetX MNXR74752.
- 24 CDPglycerol + Diglucosyl-1,2 dianteisoheptadecanoylglycerol <=> Anteisoheptadecanoyllipoteichoic acid (n=24), linked, unsubstituted + 24 CMP + 24 proton in the cytosol. anteisoheptadecanoyl-lipoteichoic acid synthesis (n=24), linked, unsubstituted (EC 2.7.8.12), no gene assigned. MetaNetX MNXR28750.
- Anteisoheptadecanoyllipoteichoic acid (n=24), linked, unsubstituted + 24 UDPglucose <=> Anteisoheptadecanoyllipoteichoic acid (n=24), linked, glucose substituted + 24 proton + 24 UDP in the cytosol. Anteisoheptadecanoyl-lipoteichoic acid synthesis n=24 linked glucose substituted, no gene assigned. MetaNetX MNXR80538.
- Anteisoheptadecanoyllipoteichoic acid (n=24), linked, unsubstituted + 24 D-alanine + 24 ATP => Anteisoheptadecanoyllipoteichoic acid (n=24), linked, D-alanine substituted + 24 AMP + 24 Water + 24 Diphosphate in the cytosol. Anteisoheptadecanoyl-lipoteichoic acid synthesis n=24 unlinked D-alanine substituted, no gene assigned. MetaNetX MNXR28777.
- Anteisoheptadecanoyllipoteichoic acid (n=24), linked, unsubstituted + 24 UDP-N-acetyl-alpha-D-glucosamine(2-) <=> Anteisoheptadecanoyllipoteichoic acid (n=24), linked, N-acetyl-D-glucosamine + 24 proton + 24 UDP in the cytosol. anteisoheptadecanoyl-lipoteichoic acid synthesis (n=24), linked, N-acetylglucosamine substituted (EC 2.7.8.-), encoded by LQRI_RS00960. MetaNetX MNXR67458.
- Myristoyllipoteichoic acid (n=24), linked, unsubstituted + 24 UDP-N-acetyl-alpha-D-glucosamine(2-) <=> 24 proton + Myristoyllipoteichoic acid (n=24), linked, N-acetyl-D-glucosamine + 24 UDP in the cytosol. myristoyl-lipoteichoic acid synthesis (n=24), linked, N-acetylglucosamine substituted (EC 2.7.8.-), encoded by LQRI_RS00960. MetaNetX MNXR67455.
- Palmitoyllipoteichoic acid (n=24), linked, unsubstituted + 24 UDP-N-acetyl-alpha-D-glucosamine(2-) <=> 24 proton + Palmitoyllipoteichoic acid (n=24), linked, N-acetyl-D-glucosamine + 24 UDP in the cytosol. palmitoyl-lipoteichoic acid synthesis (n=24), linked, N-acetylglucosamine substituted (EC 2.7.8.-), encoded by LQRI_RS00960. MetaNetX MNXR67454.
- Anteisopentadecanoyllipoteichoic acid (n=24), linked, unsubstituted + 24 UDP-N-acetyl-alpha-D-glucosamine(2-) <=> Anteisopentadecanoyllipoteichoic acid (n=24), linked, N-acetyl-D-glucosamine + 24 proton + 24 UDP in the cytosol. anteisopentadecanoyl-lipoteichoic acid synthesis (n=24), linked, N-acetylglucosamine substituted (EC 2.7.8.-), encoded by LQRI_RS00960. MetaNetX MNXR67461.
- Isotetradecanoyllipoteichoic acid (n=24), linked, unsubstituted + 24 UDP-N-acetyl-alpha-D-glucosamine(2-) <=> 24 proton + Isotetradecanoyllipoteichoic acid (n=24), linked, N-acetyl-D-glucosamine + 24 UDP in the cytosol. isotetradecanoyl-lipoteichoic acid synthesis (n=24), linked, N-acetylglucosamine substituted (EC 2.7.8.-), encoded by LQRI_RS00960. MetaNetX MNXR67459.
- Isopentadecanoyllipoteichoic acid (n=24), linked, unsubstituted + 24 UDP-N-acetyl-alpha-D-glucosamine(2-) <=> 24 proton + Isopentadecanoyllipoteichoic acid (n=24), linked, N-acetyl-D-glucosamine + 24 UDP in the cytosol. isopentadecanoyl-lipoteichoic acid synthesis (n=24), linked, N-acetylglucosamine substituted (EC 2.7.8.-), encoded by LQRI_RS00960. MetaNetX MNXR67460.
- Isohexadecanoyllipoteichoic acid (n=24), linked, unsubstituted + 24 UDP-N-acetyl-alpha-D-glucosamine(2-) <=> 24 proton + Isohexadecanoyllipoteichoic acid (n=24), linked, N-acetyl-D-glucosamine + 24 UDP in the cytosol. isohexadecanoyl-lipoteichoic acid synthesis (n=24), linked, N-acetylglucosamine substituted (EC 2.7.8.-), encoded by LQRI_RS00960. MetaNetX MNXR67462.
- proton + Nicotinamide adenine dinucleotide phosphate - reduced + UDP-N-acetyl-3-O-(1-carboxyvinyl)-D-glucosamine => Nicotinamide adenine dinucleotide phosphate + UDP-N-acetylmuramate in the cytosol. UDP-N-acetylenolpyruvoylglucosamine reductase (EC 1.1.1.158), encoded by LQRI_RS10780. MetaNetX MNXR55988.
- L-alanine + ATP + UDP-N-acetylmuramate => ADP + proton + hydrogenphosphate + UDP-N-acetylmuramoyl-L-alanine in the cytosol. UDP-N-acetylmuramoyl-L-alanine synthetase (EC 6.3.2.8), encoded by LQRI_RS01090. MetaNetX MNXR55986.
- ATP + D-Glutamate + UDP-N-acetylmuramoyl-L-alanine => ADP + proton + hydrogenphosphate + UDP-N-acetylmuramoyl-L-alanyl-D-glutamate in the cytosol. UDP-N-acetylmuramoyl-L-alanyl-D-glutamate synthetase (EC 6.3.2.9), encoded by LQRI_RS05970. MetaNetX MNXR5205.
- meso-2,6-Diaminoheptanedioate + ATP + UDP-N-acetylmuramoyl-L-alanyl-D-glutamate => ADP + proton + hydrogenphosphate + UDP-N-acetylmuramoyl-L-alanyl-D-gamma-glutamyl-meso-2,6-diaminopimelate in the cytosol. UDP-N-acetylmuramoyl-L-alanyl-D-glutamyl-meso-2,6-diaminopimelate synthetase (EC 6.3.2.13), encoded by LQRI_RS06310. MetaNetX MNXR5186.
- D-Alanyl-D-alanine + ATP + UDP-N-acetylmuramoyl-L-alanyl-D-gamma-glutamyl-meso-2,6-diaminopimelate => ADP + proton + hydrogenphosphate + UDP-N-acetylmuramoyl-L-alanyl-D-glutamyl-meso-2,6-diaminopimeloyl-D-alanyl-D-alanine in the cytosol. UDP-N-acetylmuramoyl-L-alanyl-D-glutamyl-meso-2,6-diaminopimeloyl-D-alanyl-D-alanine synthetase (EC 6.3.2.15), no gene assigned. MetaNetX MNXR5251.
- Farnesyl diphosphate + 8 Isopentenyl diphosphate => 8 Diphosphate + Undecaprenyl diphosphate in the cytosol. Undecaprenyl diphosphate synthase (EC 2.5.1.31), encoded by LQRI_RS06190. MetaNetX MNXR55990.

Genes: LQRI_RS00960, LQRI_RS01105, LQRI_RS10330, LQRI_RS06075, LQRI_RS06520, LQRI_RS06320, LQRI_RS12370, LQRI_RS05595, LQRI_RS04565, LQRI_RS00755, LQRI_RS10290, LQRI_RS06310, LQRI_RS06330, LQRI_RS05970, LQRI_RS01090, LQRI_RS10780, LQRI_RS15250, LQRI_RS06190